One subsystem of Model Exported from COBRA Toolbox (emilpaulitz/PCM), a genome-scale metabolic model of an organism or community that the file does not name: 4 reactions.

- H2O, water + L-Asparagine + 0.447731 prot_standard → Aspartate + Ammonia in the chloroplast. L-asparagine amidohydrolase (EC 3.5.1.1, 3.5.1.38, 3.5.5.4), no gene assigned. Rhea 21016, 21017; KEGG R00485; MetaNetX MNXR192440. Evidence and GPR from Uniprot or BRENDA
- H2O, water + 3-Cyano-L-alanine + 0.447731 prot_standard → L-Asparagine in the chloroplast. L-asparagine hydro-lyase (3-cyanoalanine-forming) (EC 3.5.5.4, 4.2.1.65), no gene assigned. Rhea 15385, 15386; KEGG R01267; MetaNetX MNXR106897. Evidence and GPR from Uniprot or BRENDA
- Cysteine + Hydrogen cyanide + 0.447731 prot_standard → H+, proton + 3-Cyano-L-alanine + Hydrosulfide in the chloroplast. L-cysteine hydrogen-sulfide-lyase (adding HCN) (EC 4.4.1.9), no gene assigned. Rhea 17821, 17822; KEGG R03524; MetaNetX MNXR147877. Evidence and GPR from Uniprot or BRENDA
- H+, proton + 3-Cyano-L-alanine + Hydrosulfide + 0.447731 prot_standard → Cysteine + Hydrogen cyanide in the chloroplast. L-cysteine hydrogen-sulfide-lyase (adding HCN) (reversible) (EC 4.4.1.9), no gene assigned. Rhea 17821, 17822; KEGG R03524; MetaNetX MNXR147877. Evidence and GPR from Uniprot or BRENDA

Subsystem: Cyanoamino acid metabolism